Nicotinate and nicotinamide metabolism in [Firmicutes] bacterium CIM:MAG 721 / [Bacillus] sp. CAG:988 (metagenomic species pangenome msp_1187)
Subsystem of Gut microbiome atlas model msp_1187, a genome-scale metabolic model of [Firmicutes] bacterium CIM:MAG 721 / [Bacillus] sp. CAG:988 (metagenomic species pangenome msp_1187). It holds 10 reactions.
The model file names no subsystems; reactions are grouped by the subsystem or pathway that their identifiers have in BiGG, VMH, KEGG or MetaCyc, so a group may be only a fragment of its pathway.

- ATP + NAD => NADP + ADP in the cytosol. ATP:NAD+ 2'-phosphotransferase (EC 2.7.1.23), no gene assigned.
- ATP + Nicotinamide ribonucleotide <=> NAD + PPi in the cytosol. ATP:nicotinamide-nucleotide adenylyltransferase (EC 2.7.7.1, 2.7.7.18), no gene assigned.
- H2O + N-Ribosylnicotinamide => H+ + D-Ribose + Nicotinamide in the cytosol. N-Ribosylnicotinamide ribohydrolase (EC 3.2.2.1), no gene assigned.
- H2O + Nicotinamide => NH3 + Niacin in the cytosol. Nicotinamide amidohydrolase (EC 3.5.1.19), no gene assigned.
- PPi + Nicotinate ribonucleotide <=> H+ + PRPP + Niacin in the cytosol. Nicotinate D-ribonucleotide:pyrophosphate phosphoribosyltransferase (EC 2.4.2.11), no gene assigned.
- Phosphate + Nicotinate D-ribonucleoside <=> Niacin + Ribose 1-phosphate in the cytosol. Nicotinate D-ribonucleoside:orthophosphate ribosyltransferase (EC 2.4.2.1), no gene assigned.
- Phosphate + N-Ribosylnicotinamide <=> Nicotinamide + Ribose 1-phosphate in the cytosol. N-Ribosylnicotinamide:orthophosphate ribosyltransferase (EC 2.4.2.1), no gene assigned.
- H2O + Nicotinamide ribonucleotide => NH3 + Nicotinate ribonucleotide in the cytosol. Nicotinamide-D-ribonucleotide amidohydrolase (EC 3.5.1.42), no gene assigned.
- ATP + Nicotinate ribonucleotide <=> PPi + Deamido-NAD in the cytosol. ATP:nicotinamide-nucleotide adenylyltransferase (EC 2.7.7.1, 2.7.7.18), no gene assigned.
- H2O + ATP + L-Glutamine + Deamido-NAD => NAD + PPi + AMP + L-Glutamate in the cytosol. Deamido-NAD+:L-glutamine amido-ligase (AMP-forming) (EC 6.3.5.1), no gene assigned.